Brassinosteroid biosynthesis in Geobacter sp. (strain M18)
Subsystem of Path2Models BMID000000140401, a genome-scale metabolic model of Geobacter sp. (strain M18). It holds 1 reaction and 1 gene.
The model assigns no subsystems; reactions are grouped by the KEGG pathway of their KEGG reaction, so a group may be only a fragment of its pathway. Arrows are two-way because the pipeline did not curate directions.

1. 3-beta-hydroxysteroid dehydrogenase, EC 1.1.1.-, 1.1.1.145
   H(+) + NADH(2-) + campest-4-en-3-one <-> campest-4-en-3beta-ol + NAD(+)  (intracellular)
   Genes: MetaCyc_GHZL_2174_MONOMER